One subsystem of Path2Models BMID000000141400, a genome-scale metabolic model of Lawsonia intracellularis (strain PHE/MN1-00): 55 reactions and 50 genes.
The model assigns no subsystems; reactions are grouped by the KEGG pathway of their KEGG reaction, so a group may be only a fragment of its pathway. Arrows are two-way because the pipeline did not curate directions.

- UDP + ADP ⇌ ATP + UMP(2-) in the intracellular. ATP:UMP phosphotransferase (EC 2.7.4.14, 2.7.4.22, 2.7.4.25, 2.7.4.4), encoded by LI0382 or LI0910 or MetaCyc_GH6E_392_MONOMER or MetaCyc_GH6E_944_MONOMER.
- uracil + 5-phosphoribosyl diphosphate ⇌ diphosphate(3-) + UMP(2-) in the intracellular. UMP:diphosphate phospho-alpha-D-ribosyltransferase (EC 2.4.2.9), encoded by LI0015 or MetaCyc_GH6E_16_MONOMER.
- orotate + 5-phosphoribosyl diphosphate ⇌ diphosphate(3-) + orotidine 5'-phosphate(3-) in the intracellular. Orotidine-5'-phosphate:diphosphate phospho-alpha-D-ribosyl-transferase (EC 2.4.2.10), encoded by LI0998 or MetaCyc_GH6E_1037_MONOMER.
- H(+) + orotidine 5'-phosphate(3-) ⇌ CO(2) + UMP(2-) in the intracellular. orotidine-5'-phosphate carboxy-lyase (UMP-forming) (EC 4.1.1.23), encoded by LI0311 or MetaCyc_GH6E_321_MONOMER.
- H2O + UMP(2-) ⇌ uridine + phosphate in the intracellular. Uridine 5'-monophosphate phosphohydrolase (EC 3.1.3.1, 3.1.3.2, 3.1.3.25, 3.1.3.31, 3.1.3.5, 3.1.4.16), encoded by LI0762 or LI1171.
- H(+) + uridine + GTP ⇌ H(+) + GDP(2-) + UMP(2-) in the intracellular. GTP:uridine 5'-phosphotransferase (EC 2.7.1.48), no gene assigned.
- H(+) + cytidine + GTP ⇌ H(+) + GDP(2-) + CMP in the intracellular. GTP:cytidine 5'-phosphotransferase (EC 2.7.1.-, 2.7.1.48), no gene assigned.
- H(+) + diphosphate(3-) + UMP(2-) ⇌ UTP (3-) + H2O in the intracellular. Uridine triphosphate pyrophosphohydrolase (EC 3.1.3.31, 3.1.4.1, 3.6.1.19, 3.6.1.23, 3.6.1.8, 3.6.1.9), encoded by LI0679.
- diphosphate(3-) + A 3'-phosphopolynucleotide ⇌ UTP (3-) + A 3'-phosphopolynucleotide in the intracellular. UTP:RNA uridylyltransferase (EC 2.7.7.48, 2.7.7.52, 2.7.7.6), encoded by LI0904 or LI0905 or LI0982.
- UDP + A 3'-phosphopolynucleotide ⇌ A 3'-phosphopolynucleotide + phosphate in the intracellular. polyribonucleotide:phosphate uridylyltransferase (EC 2.7.7.8), encoded by LI1006.
- A 3'-phosphopolynucleotide + CTP(3-) ⇌ diphosphate(3-) + A 3'-phosphopolynucleotide in the intracellular. CTP:RNA cytidylyltransferase (DNA-directed) (EC 2.7.7.48, 2.7.7.6), encoded by LI0904 or LI0905 or LI0982.
- CDP + A 3'-phosphopolynucleotide ⇌ A 3'-phosphopolynucleotide + phosphate in the intracellular. polyribonucleotide:phosphate cytidylyltransferase (EC 2.7.7.8), encoded by LI1006.
- diphosphate(3-) + DNA ⇌ dCTP(3-) + DNA in the intracellular. Deoxycytidine triphosphate:DNA deoxynucleotidyltransferase (DNA-directed) (EC 2.7.7.7), encoded by LI0011 or LI0102 or LI0150 or LI0257 or LI0786 or LI0916.
- H(+) + ATP + dCDP ⇌ dCTP(3-) + ADP in the intracellular. ATP:dCDP phosphotransferase (EC 2.7.4.6), encoded by LI1121 or MetaCyc_GH6E_1164_MONOMER.
- H(+) + H2O + dCTP(3-) ⇌ NH4(+) + dUTP(3-) in the intracellular. dCTP aminohydrolase (EC 3.5.4.13, 3.5.4.14), encoded by MetaCyc_GH6E_91_MONOMER.
- H2O + dUTP(3-) ⇌ H(+) + diphosphate(3-) + dUMP in the intracellular. dUTP nucleotidohydrolase (EC 3.6.1.19, 3.6.1.23), encoded by LI0088 or LI0679 or MetaCyc_GH6E_91_MONOMER.
- H(+) + (6R)-5,10-methylenetetrahydrofolate + dUMP + NADPH ⇌ dTMP + NADP(+) + (6S)-5,6,7,8-tetrahydrofolate in the intracellular. 5,10-methylenetetrahydrofolate,NADPH:dUMP C-methyltransferase (EC 2.1.1.148), encoded by LI1188 or MetaCyc_GH6E_1234_MONOMER.
- dTDP + ADP ⇌ dTMP + ATP in the intracellular. ATP:dTMP phosphotransferase (EC 2.7.4.12, 2.7.4.9), encoded by LI0760 or MetaCyc_GH6E_787_MONOMER.
- H2O + dTMP ⇌ thymidine + phosphate in the intracellular. Thymidylate 5'-phosphohydrolase (EC 3.1.3.35, 3.1.3.5), encoded by LI0762 or LI1171.
- H(+) + dTMP + ADP ⇌ ATP + thymidine in the intracellular. ATP:thymidine 5'-phosphotransferase (EC 2.7.1.21), no gene assigned.
- thymidine + phosphate ⇌ thymine + 2-deoxy-alpha-D-ribose 1-phosphate(2-) in the intracellular. thymidine:phosphate deoxy-alpha-D-ribosyltransferase (EC 2.4.2.2, 2.4.2.4), no gene assigned.
- (6R)-5,10-methylenetetrahydrofolate + dUMP ⇌ dTMP + dihydrofolate(2-) in the intracellular. 5,10-Methylenetetrahydrofolate:dUMP C-methyltransferase (EC 2.1.1.45), no gene assigned.
- H(+) + thioredoxin disulfide + NADPH ⇌ thioredoxin + NADP(+) in the intracellular. NADPH:oxidized-thioredoxin oxidoreductase (EC 1.6.4.5, 1.8.1.9), encoded by LI0366 or MetaCyc_GH6E_376_MONOMER.
- thioredoxin + UDP ⇌ thioredoxin disulfide + H2O + dUDP in the intracellular. 2'-Deoxyuridine 5'-diphosphate:oxidized-thioredoxin 2'-oxidoreductase (EC 1.17.4.1), encoded by LI0476 or LI0477 or MetaCyc_GH6E_493_MONOMER or MetaCyc_GH6E_492_MONOMER.
- H(+) + ATP + dUDP ⇌ dUTP(3-) + ADP in the intracellular. ATP:dUDP phosphotransferase (EC 2.7.4.6), encoded by LI1121 or MetaCyc_GH6E_1164_MONOMER.
- dUDP + ADP ⇌ dUMP + ATP in the intracellular. ATP:dUMP phosphotransferase (EC 2.7.4.14, 2.7.4.22, 2.7.4.25, 2.7.4.4, 2.7.4.9, 2.7.4.-), encoded by LI0760.
- thioredoxin + CDP ⇌ thioredoxin disulfide + H2O + dCDP in the intracellular. 2'-Deoxycytidine diphosphate:oxidized-thioredoxin 2'-oxidoreductase (EC 1.17.4.1), encoded by LI0476 or LI0477 or MetaCyc_GH6E_493_MONOMER.
- dCDP + ADP ⇌ dCMP(2-) + ATP in the intracellular. ATP:dCMP phosphotransferase (EC 2.7.4.14, 2.7.4.25, 2.7.4.-), encoded by LI0910 or MetaCyc_GH6E_944_MONOMER.
- H2O + dCMP(2-) ⇌ 2'-deoxycytidine + phosphate in the intracellular. 2'-Deoxycytidine 5'-monophosphate phosphohydrolase (EC 3.1.3.-, 3.1.3.5), encoded by LI0762 or LI1171.
- H2O + dCDP ⇌ H(+) + dCMP(2-) + phosphate in the intracellular. dCDP nucleotidohydrolase (EC 3.6.1.12, 3.6.1.15, 3.6.1.19, 3.6.1.6, 3.6.1.9), encoded by LI0910.
- diphosphate(3-) + DNA ⇌ dTTP(3-) + DNA in the intracellular. deoxythymidine triphosphate:DNA deoxynucleotidyltransferase (DNA-directed) (EC 2.7.7.7), encoded by LI0011 or LI0102 or LI0150 or LI0257 or LI0786 or LI0916.
- H(+) + dTDP + ATP ⇌ dTTP(3-) + ADP in the intracellular. ATP:dTDP phosphotransferase (EC 2.7.4.6), encoded by LI1121 or MetaCyc_GH6E_1164_MONOMER.
- 2 H(+) + CTP(3-) + ADP + phosphate ⇌ UTP (3-) + NH4(+) + ATP in the intracellular. UTP:ammonia ligase (ADP-forming) (EC 6.3.4.2), encoded by LI0451.
- H(+) + H2O + cytosine ⇌ NH4(+) + uracil in the intracellular. Cytosine aminohydrolase (EC 3.5.4.1), no gene assigned.
- H(+) + H2O + cytidine ⇌ NH4(+) + uridine in the intracellular. Cytidine aminohydrolase (EC 3.5.4.5), no gene assigned.
- uridine + phosphate ⇌ uracil + alpha-D-ribose 1-phosphate(2-) in the intracellular. Uridine:phosphate alpha-D-ribosyltransferase (EC 2.4.2.2, 2.4.2.3), no gene assigned.
- H2O + pseudouridine 5'-phosphate(2-) ⇌ uracil + D-ribose 5-phosphate in the intracellular. uracil hydro-lyase (adding D-ribose 5-phosphate;pseudouridine-5'-phosphate-forming) (EC 3.2.-.-, 4.2.1.70), encoded by MetaCyc_GH6E_741_MONOMER or MetaCyc_GH6E_842_MONOMER.
- H(+) + ADP + UMP(2-) ⇌ uridine + ATP in the intracellular. ATP:uridine 5'-phosphotransferase (EC 2.7.1.48), no gene assigned.
- H(+) + UDP + ATP ⇌ UTP (3-) + ADP in the intracellular. ATP:UDP phosphotransferase (EC 2.7.4.6), encoded by LI1121 or MetaCyc_GH6E_1164_MONOMER.
- 2 H(+) + CTP(3-) + ADP + L-glutamate + phosphate ⇌ UTP (3-) + H2O + ATP + L-glutamine zwitterion in the intracellular. UTP:L-glutamine amido-ligase (ADP-forming) (EC 6.3.4.2), encoded by LI0451 or MetaCyc_GH6E_465_MONOMER.
- H2O + 2 ATP + L-glutamine zwitterion + bicarbonate ⇌ 2 H(+) + carbamoyl phosphate(2-) + 2 ADP + L-glutamate + phosphate in the intracellular. hydrogen-carbonate:L-glutamine amido-ligase (ADP-forming, carbamate-phosphorylating) (EC 6.3.5.5), encoded by LI0939 or LI0990 or MetaCyc_GH6E_1029_MONOMER.
- H(+) + N-carbamoyl-L-aspartate(2-) + phosphate ⇌ carbamoyl phosphate(2-) + L-aspartate(1-) in the intracellular. carbamoyl-phosphate:L-aspartate carbamoyltransferase (EC 2.1.3.2), encoded by LI0818 or MetaCyc_GH6E_847_MONOMER.
- H(+) + H(+) + UDP + phosphate ⇌ UTP (3-) + H2O in the intracellular. UTP phosphohydrolase (EC 3.1.3.31, 3.1.3.8, 3.6.1.15, 3.6.1.28, 3.6.1.3, 3.6.1.39, 3.6.1.5, 3.6.1.6, 3.6.1.9, 3.6.3.44, 3.6.4.1, 3.6.4.12, 3.6.4.13, 3.6.4.2, 3.6.4.8, 3.6.4.9), no gene assigned.
- UDP + H2O ⇌ H(+) + UMP(2-) + phosphate in the intracellular. UDP phosphohydrolase (EC 3.1.3.31, 3.6.1.15, 3.6.1.22, 3.6.1.42, 3.6.1.5, 3.6.1.6, 3.6.1.9, 3.6.4.9), no gene assigned.
- orotate + succinate(2-) ⇌ (S)-dihydroorotate + fumarate(2-) in the intracellular. (S)-dihydroorotate:fumarate oxidoreductase (EC 1.3.98.1), encoded by LI0712 or MetaCyc_GH6E_738_MONOMER.
- H2O + (S)-dihydroorotate ⇌ H(+) + N-carbamoyl-L-aspartate(2-) in the intracellular. (S)-dihydroorotate amidohydrolase (EC 3.5.2.3), encoded by LI0819 or MetaCyc_GH6E_848_MONOMER.
- orotate + a quinol ⇌ a quinone + (S)-dihydroorotate in the intracellular. (S)-dihydroorotate:quinone oxidoreductase (EC 1.3.5.2), encoded by LI0712.
- H(+) + NADH(2-) + orotate ⇌ (S)-dihydroorotate + NAD(+) in the intracellular. (S)-dihydroorotate:NAD+ oxidoreductase (EC 1.3.1.14, 1.3.3.2, 1.3.99.11), encoded by LI0712 or MetaCyc_GH6E_738_MONOMER.
- H2O + CMP ⇌ cytidine + phosphate in the intracellular. Cytidine-5'-monophosphate phosphohydrolase (EC 3.1.3.1, 3.1.3.2, 3.1.3.5), encoded by LI0762 or LI1171.
- H(+) + CMP + ADP ⇌ ATP + cytidine in the intracellular. ATP:cytidine 5'-phosphotransferase (EC 2.7.1.-, 2.7.1.48, 2.7.1.76), no gene assigned.
- H(+) + pseudouridine 5'-phosphate(2-) + ADP ⇌ ATP + pseudouridine in the intracellular. ATP:pseudouridine 5'-phosphotransferase (EC 2.7.1.83), no gene assigned.
- H(+) + CDP + ATP ⇌ CTP(3-) + ADP in the intracellular. ATP:CDP phosphotransferase (EC 2.7.4.3, 2.7.4.6), encoded by LI1121 or MetaCyc_GH6E_1164_MONOMER.
- H2O + CTP(3-) ⇌ H(+) + CDP + phosphate in the intracellular. CTP phosphohydrolase (EC 3.1.3.2, 3.1.3.8, 3.1.4.16, 3.1.4.37, 3.6.1.15, 3.6.1.28, 3.6.1.3, 3.6.1.5, 3.6.1.6, 3.6.1.9, 3.6.3.44, 3.6.4.1, 3.6.4.12, 3.6.4.13, 3.6.4.2, 3.6.4.8, 3.6.4.9), no gene assigned.
- CDP + ADP ⇌ ATP + CMP in the intracellular. ATP:CMP phosphotransferase (EC 2.7.4.14, 2.7.4.25, 2.7.4.3), encoded by LI0910 or MetaCyc_GH6E_944_MONOMER.
- H2O + CDP ⇌ H(+) + CMP + phosphate in the intracellular. CDP phosphohydrolase (EC 3.1.3.2, 3.1.3.31, 3.1.4.16, 3.1.4.37, 3.6.1.15, 3.6.1.5, 3.6.1.6, 3.6.1.9, 3.6.4.9), no gene assigned.

Subsystem: Pyrimidine metabolism